Coenzymes and prosthetic groups in Bacillus thuringiensis YBT 1518
Subsystem of EMBL GEMs Bacillus thuringiensis YBT 1518, a genome-scale metabolic model of Bacillus thuringiensis YBT 1518. It holds 5 reactions and 6 genes.
The model file names no subsystems; reactions are grouped by the subsystem or pathway that their identifiers have in BiGG, VMH, KEGG or MetaCyc, so a group may be only a fragment of its pathway.

1. 4 amino 5 hydroxymethyl 2 methylpyrimidine synthetase (AHMMPS_1)
   5-amino-1-(5-phospho-D-ribosyl)imidazole + H2O -> 4-Amino-5-hydroxymethyl-2-methylpyrimidine + Glycolaldehyde + 0.5 O2 + Phosphate  (cytosol)
   Genes: WP_023523510.1

2. Biotin synthase (BTS_1), EC 2.8.1.6
   Dethiobiotin + 2 Sulfur -> Biotin + H+ + Hydrogen sulfide  (cytosol)
   Genes: WP_023522967.1

3. Uroporphyrinogen methyltransferase (UPP3MT_2), EC 2.1.1.107
   2 S-Adenosyl-L-methionine + Uroporphyrinogen III -> 2 S-Adenosyl-L-homocysteine + 2 H+ + Dihydrosirohydrochlorin  (cytosol)
   Genes: WP_000521256.1 or WP_023521786.1

4. Sirohydrochlorin dehydrogenase  NAD (SHCHD2_1), EC 1.3.1.76
   NAD+ + Dihydrosirohydrochlorin -> H+ + NADH + Sirohydrochlorin  (cytosol)
   Genes: WP_023521481.1

5. Sirohydrochlorin ferrochetalase (SHCHF_2), EC 4.99.1.4
   Fe2+ + Sirohydrochlorin -> 2 H+ + Siroheme  (cytosol)
   Genes: WP_000648881.1

Genes: WP_023523510.1, WP_023522967.1, WP_023521481.1, WP_000648881.1, WP_000521256.1, WP_023521786.1